N-acetylneuraminate and N-acetylmannosamine degradation II in an organism or community that the file does not name
Subsystem of Andres (Talon-Jost/SynCom), a genome-scale metabolic model of an organism or community that the file does not name. It holds 3 reactions and 1 gene.

1. N-acetyl-D-glucosamine 2-epimerase (rxn00897_c0), EC 5.1.3.8
   N-Acetyl-D-glucosamine <-> N-Acetyl-D-mannosamine  (cytosol)
   Genes: gnl_DSMZ_unitig_0_quiver_consensus_5279522_5278308
   KEGG R01207; MetaNetX MNXR95247

2. N-acetyl-D-glucosamine 2-epimerase (rxn15161_c0), EC 5.1.3.8
   N-Acetyl-beta-D-glucosamine <-> N-Acetyl-D-mannosamine  (cytosol)
   Genes: gnl_DSMZ_unitig_0_quiver_consensus_5279522_5278308

3. N-Acyl-D-glucosamine 2-epimerase (rxn06208_c0), EC 5.1.3.8
   N-Acyl-D-glucosamine <-> N-Acyl-D-mannosamine  (cytosol)
   Genes: gnl_DSMZ_unitig_0_quiver_consensus_5279522_5278308
   KEGG R02652; MetaNetX MNXR107644